Model Exported from COBRA Toolbox (emilpaulitz/PCM): MetaCyc:L-arginine degradation VI (arginase 2 pathway)
Organism: an organism or community that the file does not name
6 reactions and 1 gene.

1. L-arginine amidinohydrolase, EC 3.5.3.1
   H2O, water + L-Arginine + 0.00931979 prot_Q9ZPF5 → L-Ornithine + Urea  (chloroplast)
   Genes: At4g08870
   Note: Imported from aragem model, gpr from Uniprot

2. L-arginine amidinohydrolase (reversible), EC 3.5.3.1
   L-Ornithine + Urea + 0.00931979 prot_Q9ZPF5 → H2O, water + L-Arginine  (chloroplast)
   Genes: At4g08870
   Note: Imported from aragem model, gpr from Uniprot

3. (spontaneous) (reversible)
   H2O, water + H+, proton + (S)-1-pyrroline-5-carboxylate → L-glutamic  (chloroplast)

4. L-ornithine:2-oxo-acid aminotransferase (reversible), EC 2.6.1.13
   Glutamate + L-glutamic + 0.44804 prot_standard → alpha-Ketoglutarate, 2-Oxoglutarate + L-Ornithine + H+, proton  (chloroplast)
   Note: Evidence and GPR from Uniprot or BRENDA

5. L-ornithine:2-oxo-acid aminotransferase, EC 2.6.1.13
   alpha-Ketoglutarate, 2-Oxoglutarate + L-Ornithine + H+, proton + 0.44804 prot_standard → Glutamate + L-glutamic  (chloroplast)
   Note: Evidence and GPR from Uniprot or BRENDA

6. (spontaneous)
   L-glutamic → H2O, water + H+, proton + (S)-1-pyrroline-5-carboxylate  (chloroplast)